AGORA2 Bacillus atrophaeus ATCC 49822 2: Inositol phosphate metabolism
Organism: Bacillus atrophaeus ATCC 49822 2
11 reactions and 12 genes.

- H2O + 1D-myo-inositol 1-phosphate(2-) => myo-inositol + phosphate in the cytosol. Myo-Inositol 1-Phosphatase (EC 3.1.3.25), encoded by BATR8222_RS12765 or BATR8222_RS02005.
- myo-inositol + NAD+ => 2-Inosose + H+ + NADH in the cytosol. inositol 2 dehydrogenase (EC 1.1.1.18), encoded by WP_003327655.1 or WP_003326212.1.
- 2-Inosose => D-2,3-Diketo 4-deoxy-epi-inositol + H2O in the cytosol. 2-Inosose dehydratase (EC 4.2.1.44), encoded by BATR8222_RS14175.
- D-2,3-Diketo 4-deoxy-epi-inositol + H2O => 2-deoxy-5-keto-D-gluconic acid + H+ in the cytosol. D-2,3-Diketo 4-deoxy-epi-inositol dehydratase (EC 3.7.1), encoded by BATR8222_RS14180.
- 5-Deoxy glucuronic acid <=> 2-deoxy-5-keto-D-gluconic acid in the cytosol. 5-deoxy-glucuronate isomerase (EC 5.3.1.-) (EC 5.3.1.30), encoded by WP_003326207.1 or BATR8222_RS14190.
- ATP + 2-deoxy-5-keto-D-gluconic acid => ADP + 6-phosphonato-5-dehydro-2-deoxy-D-gluconate(3-) + H+ in the cytosol. 2-Deoxy-5-Keto-D-gluconate kinase (EC 2.7.1.92), encoded by BATR8222_RS14185 and (WP_003326207.1 or BATR8222_RS14190).
- D-2,3-Diketo 4-deoxy-epi-inositol + H2O => 5-Deoxy glucuronic acid + H+ in the cytosol. D-2,3-Dikety 4-deoxy-epi-inisitol dehydratase (EC 3.7.1.22), encoded by BATR8222_RS14180.
- H2O + 1D-myo-inositol 3-phosphate(2-) => myo-inositol + phosphate in the cytosol. Myo-Inositol 3-Phosphatase (EC 3.1.3.25), encoded by BATR8222_RS12765 or BATR8222_RS02005.
- H2O + 1D-myo-inositol 4-phosphate(2-) => myo-inositol + phosphate in the cytosol. Myo-Inositol 4-Phosphatase (EC 3.1.3.25), encoded by BATR8222_RS02005 or BATR8222_RS12765.
- H2O + myo-inositol hexakisphosphate(12-) <=> myo-inositol 1,3,4,5,6-pentakisphosphate(10-) + phosphate in the cytosol. myo-Inositol-hexakisphosphate 6-phosphohydrolase, encoded by WP_003328145.1 or rsbX [WP_003328150.1].
- ATP + 1-phosphatidyl-1D-myo-inositol 4-phosphate(3-) <=> ADP + H+ + phosphatidylinositol 4,5-bisphosphate in the cytosol. ATP:1-phosphatidyl-1D-myo-inositol-4-phosphate 5-phosphotransferase, encoded by AAHT65_RS08695 [WP_003328039.1].